Carbon fixation in photosynthetic organisms in Citrobacter koseri (strain ATCC BAA-895 / CDC 4225-83 / SGSC4696)
Subsystem of Path2Models BMID000000141505, a genome-scale metabolic model of Citrobacter koseri (strain ATCC BAA-895 / CDC 4225-83 / SGSC4696). It holds 20 reactions and 44 genes.
The model assigns no subsystems; reactions are grouped by the KEGG pathway of their KEGG reaction, so a group may be only a fragment of its pathway. Arrows are two-way because the pipeline did not curate directions.

1. D-fructose-1,6-bisphosphate D-glyceraldehyde-3-phosphate-lyase (glycerone-phosphate-forming), EC 4.1.2.13
   D-fructofuranose 1,6-bisphosphate(4-) ⇌ D-glyceraldehyde 3-phosphate + glycerone phosphate  (intracellular)
   Genes: fbaB [CKO_00687] or CKO_RS16230 [CKO_03797] or fbaA [CKO_04295] or MetaCyc_GJ8L_687_MONOMER or MetaCyc_GJ8L_4280_MONOMER

2. D-glyceraldehyde-3-phosphate:NAD+ oxidoreductase (phosphorylating), EC 1.2.1.12, 1.2.1.13, 1.2.1.59
   H(+) + NADH(2-) + 3-phosphonato-D-glyceroyl phosphate(4-) ⇌ D-glyceraldehyde 3-phosphate + NAD(+) + phosphate  (intracellular)
   Genes: gap [CKO_00435] or gap [CKO_01450] or gapA [CKO_01800] or MetaCyc_GJ8L_4283_MONOMER

3. D-glyceraldehyde-3-phosphate aldose-ketose-isomerase, EC 5.3.1.1
   glycerone phosphate ⇌ D-glyceraldehyde 3-phosphate  (intracellular)
   Genes: tpiA [CKO_03079] or MetaCyc_GJ8L_3072_MONOMER

4. Sedoheptulose-7-phosphate:D-glyceraldehyde-3-phosphate glycolaldehyde transferase, EC 2.2.1.1
   sedoheptulose 7-phosphate(2-) + D-glyceraldehyde 3-phosphate ⇌ D-xylulose 5-phosphate(2-) + D-ribose 5-phosphate  (intracellular)
   Genes: tkt [CKO_00329] or CKO_RS02170 [CKO_00492] or CKO_RS02175 [CKO_00493] or tkt [CKO_04309] or MetaCyc_GJ8L_329_MONOMER or MetaCyc_GJ8L_4295_MONOMER

5. D-ribose-5-phosphate aldose-ketose-isomerase, EC 5.3.1.20, 5.3.1.6
   D-ribulose 5-phosphate(2-) ⇌ D-ribose 5-phosphate  (intracellular)
   Genes: rpiB [CKO_03782] or rpiA [CKO_04280] or MetaCyc_GJ8L_3774_MONOMER or MetaCyc_GJ8L_4266_MONOMER

6. D-Ribulose-5-phosphate 3-epimerase, EC 5.1.3.1
   D-xylulose 5-phosphate(2-) ⇌ D-ribulose 5-phosphate(2-)  (intracellular)
   Genes: rpe [CKO_04807] or MetaCyc_GJ8L_4789_MONOMER

7. ATP:D-ribulose-5-phosphate 1-phosphotransferase, EC 2.7.1.19
   H(+) + D-ribulose 1,5-bisphosphate(4-) + ADP ⇌ D-ribulose 5-phosphate(2-) + ATP  (intracellular)
   Genes: CKO_RS20370 [CKO_04773]

8. D-Fructose 6-phosphate:D-glyceraldehyde-3-phosphate glycolaldehyde transferase, EC 2.2.1.1
   D-xylulose 5-phosphate(2-) + D-erythrose 4-phosphate(2-) ⇌ D-glyceraldehyde 3-phosphate + beta-D-fructofuranose 6-phosphate(2-)  (intracellular)
   Genes: tkt [CKO_00329] or CKO_RS02170 [CKO_00492] or CKO_RS02175 [CKO_00493] or tkt [CKO_04309] or MetaCyc_GJ8L_329_MONOMER or MetaCyc_GJ8L_4295_MONOMER

9. D-glyceraldehyde-3-phosphate:NADP+ oxidoreductase (phosphorylating), EC 1.2.1.13, 1.2.1.59
   H(+) + 3-phosphonato-D-glyceroyl phosphate(4-) + NADPH ⇌ NADP(+) + D-glyceraldehyde 3-phosphate + phosphate  (intracellular)
   Genes: gap [CKO_00435] or gap [CKO_01450] or gapA [CKO_01800]

10. (S)-Malate:NADP+ oxidoreductase(oxaloacetate-decarboxylating), EC 1.1.1.38, 1.1.1.39, 1.1.1.40, 4.1.1.3
   CO(2) + pyruvate + NADPH ⇌ NADP(+) + (S)-malate  (intracellular)
   Genes: maeB [CKO_00332] or MetaCyc_GJ8L_332_MONOMER or MetaCyc_GJ8L_1514_MONOMER or MetaCyc_GJ8L_3710_MONOMER or MetaCyc_GJ8L_4627_MONOMER

11. (S)-malate:NAD+ oxidoreductase, EC 1.1.1.299, 1.1.1.37, 1.1.1.38
   H(+) + NADH(2-) + oxaloacetate ⇌ NAD(+) + (S)-malate  (intracellular)
   Genes: mdh [CKO_04641]

12. (S)-malate:NAD+ oxidoreductase (decarboxylating), EC 1.1.1.38, 1.1.1.39, 1.1.1.40, 4.1.1.3
   NAD(+) + (S)-malate ⇌ NADH(2-) + CO(2) + pyruvate  (intracellular)
   Genes: maeA [CKO_01517] or maeB [CKO_00332] or MetaCyc_GJ8L_332_MONOMER or MetaCyc_GJ8L_1514_MONOMER or MetaCyc_GJ8L_3710_MONOMER or MetaCyc_GJ8L_4627_MONOMER

13. ATP:oxaloacetate carboxy-lyase (transphosphorylating;phosphoenolpyruvate-forming), EC 4.1.1.49
   CO(2) + ADP + phosphoenolpyruvate ⇌ ATP + oxaloacetate  (intracellular)
   Genes: pckA [CKO_04825] or ppc [CKO_03038] or MetaCyc_GJ8L_3031_MONOMER or MetaCyc_GJ8L_4807_MONOMER

14. L-Aspartate:2-oxoglutarate aminotransferase, EC 2.6.1.1
   oxaloacetate + L-glutamate ⇌ 2-oxoglutarate + L-aspartate(1-)  (intracellular)
   Genes: aspC [CKO_02139] or alaA [CKO_00505] or MetaCyc_GJ8L_505_MONOMER

15. L-Alanine:2-oxoglutarate aminotransferase, EC 2.6.1.2
   pyruvate + L-glutamate ⇌ 2-oxoglutarate + L-alanine zwitterion  (intracellular)
   Genes: alaA [CKO_00505] or aspC [CKO_02139]

16. phosphate:oxaloacetate carboxy-lyase (adding phosphate;phosphoenolpyruvate-forming), EC 4.1.1.31
   H(+) + oxaloacetate + phosphate ⇌ CO(2) + H2O + phosphoenolpyruvate  (intracellular)
   Genes: ppc [CKO_03038] or pckA [CKO_04825]

17. (S)-malate:NADP+ oxidoreductase, EC 1.1.1.299, 1.1.1.82
   H(+) + oxaloacetate + NADPH ⇌ NADP(+) + (S)-malate  (intracellular)
   Genes: mdh [CKO_04641] or MetaCyc_GJ8L_1514_MONOMER or MetaCyc_GJ8L_3710_MONOMER or MetaCyc_GJ8L_4627_MONOMER

18. D-Fructose-1,6-bisphosphate 1-phosphohydrolase, EC 3.1.3.11
   H2O + D-fructofuranose 1,6-bisphosphate(4-) ⇌ beta-D-fructofuranose 6-phosphate(2-) + phosphate  (intracellular)
   Genes: glpX [CKO_03075] or fbp [CKO_03598] or pfkB [CKO_01748] or pfkA [CKO_03085] or MetaCyc_GJ8L_3068_MONOMER or MetaCyc_GJ8L_3591_MONOMER

19. Sedoheptulose 1,7-bisphosphate D-glyceraldehyde-3-phosphate-lyase, EC 4.1.2.-, 4.1.2.13
   D-erythrose 4-phosphate(2-) + glycerone phosphate ⇌ sedoheptulose 1,7-bisphosphate(4-)  (intracellular)
   Genes: fbaB [CKO_00687] or CKO_RS16230 [CKO_03797] or fbaA [CKO_04295]

20. ATP:3-phospho-D-glycerate 1-phosphotransferase, EC 2.7.2.3
   3-phosphonato-D-glyceroyl phosphate(4-) + ADP ⇌ 3-phospho-D-glycerate + ATP  (intracellular)
   Genes: pgk [CKO_04296] or MetaCyc_GJ8L_4282_MONOMER

Genes: fbaB, CKO_RS16230, fbaA, MetaCyc_GJ8L_687_MONOMER, MetaCyc_GJ8L_4280_MONOMER, gap, gapA, MetaCyc_GJ8L_4283_MONOMER, tpiA, MetaCyc_GJ8L_3072_MONOMER, glpX, fbp, pfkB, pfkA, MetaCyc_GJ8L_3068_MONOMER, MetaCyc_GJ8L_3591_MONOMER, pgk, MetaCyc_GJ8L_4282_MONOMER, pckA, ppc, MetaCyc_GJ8L_3031_MONOMER, MetaCyc_GJ8L_4807_MONOMER, mdh, tkt, CKO_RS02170, CKO_RS02175, MetaCyc_GJ8L_329_MONOMER, MetaCyc_GJ8L_4295_MONOMER, rpiB, rpiA, MetaCyc_GJ8L_3774_MONOMER, MetaCyc_GJ8L_4266_MONOMER, rpe, MetaCyc_GJ8L_4789_MONOMER, aspC, alaA, MetaCyc_GJ8L_505_MONOMER, maeA, maeB, MetaCyc_GJ8L_332_MONOMER, MetaCyc_GJ8L_1514_MONOMER, MetaCyc_GJ8L_3710_MONOMER, MetaCyc_GJ8L_4627_MONOMER, CKO_RS20370